Cardiolipin Biosynthesis CL(i-12:0/a-13:0/i-18:0/21:0) (SMP0542234)

Organism: Bos taurus
Category: Metabolite Pathway / Metabolic
Propagated by homology from SMP0357186

Summary
Cardiolipin (CL) is an important component of the inner mitochondrial membrane where it constitutes about 20% of the total lipid composition. It is essential for the optimal function of numerous enzymes that are involved in mitochondrial energy metabolism (Wikipedia). Cardiolipin biosynthesis occurs mainly in the mitochondria, but there also exists an alternative synthesis route for CDP-diacylglycerol that takes place in the endoplasmic reticulum. This second route may supplement this pathway. All membrane-localized enzymes are coloured dark green in the image. First, dihydroxyacetone phosphate (or glycerone phosphate) from glycolysis is used by the cytosolic enzyme glycerol-3-phosphate dehydrogenase [NAD(+)] to synthesize sn-glycerol 3-phosphate. Second, the mitochondrial outer membrane enzyme glycerol-3-phosphate acyltransferase esterifies an acyl-group to the sn-1 position of sn-glycerol 3-phosphate to form 1-acyl-sn-glycerol 3-phosphate (lysophosphatidic acid or LPA). Third, the enzyme 1-acyl-sn-glycerol-3-phosphate acyltransferase converts LPA into phosphatidic acid (PA or 1,2-diacyl-sn-glycerol 3-phosphate) by esterifying an acyl-group to the sn-2 position of the glycerol backbone. PA is then transferred to the inner mitochondrial membrane to continue cardiolipin synthesis. Fourth, magnesium-dependent phosphatidate cytidylyltransferase catalyzes the conversion of PA into CDP-diacylglycerol. Fifth, CDP-diacylglycerol--glycerol-3-phosphate 3-phosphatidyltransferase synthesizes phosphatidylglycerophosphate (PGP). Sixth, phosphatidylglycerophosphatase and protein-tyrosine phosphatase dephosphorylates PGP to form phosphatidylglycerol (PG). Last, cardiolipin synthase catalyzes the synthesis of cardiolipin by transferring a phosphatidyl group from a second CDP-diacylglycerol to PG. It requires a divalent metal cation cofactor.

References
PMID 16305752, PMID 16276094, PMID 19393038